A KEGG organism pathway
Organism: Mycobacterium tuberculosis UT205 (Prokaryotes > Bacteria > Actinomycetota > Mycobacterium)
Projected from a reference pathway through KEGG orthologs, so not all of it need apply to this organism.

Reaction sequence 1
1) Phosphatidate => CDP-diacylglycerol. CTP + Phosphatidate <=> Diphosphate + CDP-diacylglycerol (R01799, EC 2.7.7.41). Catalysed by phosphatidate cytidylyltransferase: cdsA (UDA_2881c).
2) CDP-diacylglycerol => Phosphatidylserine. CDP-diacylglycerol + L-Serine <=> CMP + Phosphatidylserine (R01800, EC 2.7.8.8). Catalysed by CDP-diacylglycerol---serine O-phosphatidyltransferase: pssA (UDA_0436c).
3) Phosphatidylserine => Phosphatidylethanolamine. Phosphatidylserine <=> Phosphatidylethanolamine + CO2 (R02055, EC 4.1.1.65). Catalysed by phosphatidylserine decarboxylase: psd (UDA_0437c).

Further reactions
- 1,2-Diacyl-sn-glycerol => Phosphatidate. ATP + 1,2-Diacyl-sn-glycerol <=> ADP + Phosphatidate (R02240, EC 2.7.1.107). Catalysed by diacylglycerol kinase (ATP): UDA_2252.
- Phosphatidylcholine => Choline phosphate + 1,2-Diacyl-sn-glycerol. Phosphatidylcholine + H2O <=> 1,2-Diacyl-sn-glycerol + Choline phosphate (R01312, EC 3.1.4.3). Catalysed by phospholipase C: plcC (UDA_2349c), plcB (UDA_2350c), plcA (UDA_2351c).
- sn-Glycero-3-phosphocholine => sn-Glycerol 3-phosphate + Choline. sn-Glycero-3-phosphocholine + H2O <=> Choline + sn-Glycerol 3-phosphate (R01030, EC 3.1.4.46). Catalysed by glycerophosphoryl diester phosphodiesterase: glpQ1 (UDA_3842c), glpQ2 (UDA_0317c), UDA_2277c.
- sn-Glycerol 3-phosphate <=> Glycerone phosphate. sn-Glycerol 3-phosphate + NAD+ <=> Glycerone phosphate + NADH + H+ (R00842, EC 1.1.1.94). Catalysed by glycerol-3-phosphate dehydrogenase (NAD(P)+): gpdA1 (UDA_0564c), gpdA2 (UDA_2982c).
- 1-Acyl-sn-glycerol 3-phosphate => Phosphatidate. Phosphatidate + CoA <=> 1-Acyl-sn-glycerol 3-phosphate + Acyl-CoA (R02241, EC 2.3.1.51). Catalysed by 1-acyl-sn-glycerol-3-phosphate acyltransferase: UDA_2182c.
- sn-Glycerol 3-phosphate <=> Glycerone phosphate. sn-Glycerol 3-phosphate + NADP+ <=> Glycerone phosphate + NADPH + H+ (R00844, EC 1.1.1.94). Catalysed by glycerol-3-phosphate dehydrogenase (NAD(P)+): gpdA1, gpdA2.
- sn-Glycerol 3-phosphate <=> Glycerone phosphate. sn-Glycerol 3-phosphate + FAD <=> Glycerone phosphate + FADH2 (R00848, EC 1.1.5.3). Catalysed by glycerol-3-phosphate dehydrogenase: glpD1 (UDA_2249c), glpD2 (UDA_3302c).
- sn-Glycerol 3-phosphate => 1-Acyl-sn-glycerol 3-phosphate. sn-Glycerol 3-phosphate + Acyl-CoA <=> 1-Acyl-sn-glycerol 3-phosphate + CoA (R00851, EC 2.3.1.15). Catalysed by glycerol-3-phosphate O-acyltransferase: plsB2 (UDA_2482c), plsB1 (UDA_1551).
- Phosphatidylethanolamine => Ethanolamine phosphate + 1,2-Diacyl-sn-glycerol. Phosphatidylethanolamine + H2O <=> 1,2-Diacyl-sn-glycerol + Ethanolamine phosphate (R02052, EC 3.1.4.3). Catalysed by phospholipase C: plcC, plcB, plcA.
- sn-Glycero-3-phosphoethanolamine => Ethanolamine + sn-Glycerol 3-phosphate. sn-Glycero-3-phosphoethanolamine + H2O <=> Ethanolamine + sn-Glycerol 3-phosphate (R01470, EC 3.1.4.46). Catalysed by glycerophosphoryl diester phosphodiesterase: glpQ1, glpQ2, UDA_2277c.
- CDP-diacylglycerol => Phosphatidate. CDP-diacylglycerol + H2O <=> CMP + Phosphatidate (R01797, EC 3.6.1.26). Catalysed by CDP-diacylglycerol pyrophosphatase: cdh (UDA_2289).
- CDP-diacylglycerol => Phosphatidylglycerophosphate. CDP-diacylglycerol + sn-Glycerol 3-phosphate <=> CMP + Phosphatidylglycerophosphate (R01801, EC 2.7.8.5). Catalysed by CDP-diacylglycerol---glycerol-3-phosphate 3-phosphatidyltransferase: pgsA3 (UDA_2746c).
- Phosphatidylglycerol => 1,2-Diacyl-sn-glycerol + 1,2-Diacyl-sn-glycerol. Phosphatidylglycerol + H2O <=> 1,2-Diacyl-sn-glycerol + sn-Glycerol 3-phosphate (R02027, EC 3.1.4.3). Catalysed by phospholipase C: plcC, plcB, plcA.
- CDP-diacylglycerol + Phosphatidylglycerol => Cardiolipin. Phosphatidylglycerol + CDP-diacylglycerol <=> Cardiolipin + CMP (R02030, EC 2.7.8.41). Catalysed by cardiolipin synthase (CMP-forming): pgsA2 (UDA_1822).

This pathway is Glycerophospholipid metabolism - Mycobacterium tuberculosis UT205.
KEGG pathway mtd00564
Class: Metabolism > Lipid metabolism

Modules complete in this genome
- Phosphatidylethanolamine (PE) biosynthesis, PA => PS => PE (M00093)
